Lactobacillus reuteri strain KLR3002 (Tjmoutinho/Lactobacillus): D-Glutamine and D-glutamate metabolism
Organism: Limosilactobacillus reuteri
3 reactions and 3 genes.
The model file names no subsystems; reactions are grouped by the subsystem or pathway that their identifiers have in BiGG, VMH, KEGG or MetaCyc, so a group may be only a fragment of its pathway.

1. glutamate racemase, EC 5.1.1.3
   L-Glutamate <=> D-Glutamate  (cytosol)
   Genes: 1598_._299_._peg_._368 or 1598_._299_._peg_._624

2. UDP-N-acetylmuramoyl-L-alanine:D-glutamate ligase(ADP-forming), EC 6.3.2.9
   ATP + D-Glutamate + UDP-N-acetylmuramoyl-L-alanine => ADP + Phosphate + H+ + UDP-N-acetylmuramoyl-L-alanyl-D-glutamate  (cytosol)
   Genes: 1598_._299_._peg_._600

3. UDP-N-acetylmuramate:L-alanine ligase (ADP-forming), EC 6.3.2.8
   ATP + L-Alanine + UDP-MurNAc => ADP + Phosphate + H+ + UDP-N-acetylmuramoyl-L-alanine  (cytosol)

Genes: 1598_._299_._peg_._600, 1598_._299_._peg_._368, 1598_._299_._peg_._624